Pathway: Biosynthesis of cofactors - Clostridium tagluense
KEGG pathway ctag01240
Organism: Clostridium tagluense (Prokaryotes > Bacteria > Clostridia > Clostridium)
Genes are placed on KEGG's reference pathway by orthology. The organism may not use every step.
Class: Pathway map

Cobalamin biosynthesis, cobyrinate a,c-diamide => cobalamin (module M00122, complete in this genome)
(1) Cob(II)yrinate a,c diamide => Adenosyl cobyrinate a,c diamide. 2 ATP + 2 Cob(II)yrinate a,c diamide + [Reduced NADPH---hemoprotein reductase] <=> 2 Triphosphate + 2 Adenosyl cobyrinate a,c diamide + [Oxidized NADPH---hemoprotein reductase] (R12184, EC 2.5.1.17). Catalysed by cob(I)alamin adenosyltransferase: LL095_09790.
(2) Adenosyl cobyrinate a,c diamide => Adenosyl cobyrinate hexaamide. Adenosyl cobyrinate a,c diamide + 4 L-Glutamine + 4 ATP + 4 H2O <=> Adenosyl cobyrinate hexaamide + 4 L-Glutamate + 4 Orthophosphate + 4 ADP (R05225, EC 6.3.5.10). Catalysed by adenosylcobyric acid synthase: LL095_18635.
(3) Adenosyl cobyrinate hexaamide => Adenosyl cobinamide. ATP + Adenosyl cobyrinate hexaamide + (R)-1-Aminopropan-2-ol <=> ADP + Orthophosphate + Adenosyl cobinamide (R07302, EC 6.3.1.10). Catalysed by adenosylcobinamide-phosphate synthase: cbiB (LL095_18630).
(4) Adenosyl cobinamide => Adenosyl cobinamide phosphate. Adenosyl cobinamide + ATP <=> Adenosyl cobinamide phosphate + ADP (R05221, EC 2.7.1.156). Catalysed by adenosylcobinamide kinase / adenosylcobinamide-phosphate guanylyltransferase: cobU (LL095_10245). Alternatively: Adenosyl cobinamide + GTP <=> Adenosyl cobinamide phosphate + GDP (R06558, EC 2.7.1.156). Catalysed by adenosylcobinamide kinase / adenosylcobinamide-phosphate guanylyltransferase: cobU.
* Alternative to steps 3-4: Adenosyl cobyrinate hexaamide => Adenosyl cobinamide phosphate. Adenosyl cobyrinate hexaamide + D-1-Aminopropan-2-ol O-phosphate + ATP <=> Adenosyl cobinamide phosphate + ADP + Orthophosphate (R06529, EC 6.3.1.10). Catalysed by adenosylcobinamide-phosphate synthase: cbiB.
(5) Adenosyl cobinamide phosphate => Adenosine-GDP-cobinamide. Adenosyl cobinamide phosphate + GTP <=> Adenosine-GDP-cobinamide + Diphosphate (R05222, EC 2.7.7.62). Catalysed by adenosylcobinamide kinase / adenosylcobinamide-phosphate guanylyltransferase: cobU.
(6) New starting compound: Dimethylbenzimidazole => N1-(5-Phospho-alpha-D-ribosyl)-5,6-dimethylbenzimidazole. Nicotinate D-ribonucleotide + Dimethylbenzimidazole <=> Nicotinate + N1-(5-Phospho-alpha-D-ribosyl)-5,6-dimethylbenzimidazole + H+ (R04148, EC 2.4.2.21). Catalysed by nicotinate-nucleotide--dimethylbenzimidazole phosphoribosyltransferase: cobT (LL095_18545).
(7) N1-(5-Phospho-alpha-D-ribosyl)-5,6-dimethylbenzimidazole => alpha-Ribazole. N1-(5-Phospho-alpha-D-ribosyl)-5,6-dimethylbenzimidazole + H2O <=> alpha-Ribazole + Orthophosphate (R04594, EC 3.1.3.73). Catalysed by alpha-ribazole phosphatase: cobC (LL095_18540).
(8) Adenosine-GDP-cobinamide + alpha-Ribazole => Cobamide coenzyme. Cobamide coenzyme + GMP <=> Adenosine-GDP-cobinamide + alpha-Ribazole (R05223, EC 2.7.8.26). Catalysed by adenosylcobinamide-GDP ribazoletransferase: cobS (LL095_18535).

De novo pyrimidine biosynthesis, glutamine (+ PRPP) => UMP (module M00051, complete in this genome)
(1) L-Glutamine => Carbamoyl phosphate. 2 ATP + L-Glutamine + HCO3- + H2O <=> 2 ADP + Orthophosphate + L-Glutamate + Carbamoyl phosphate (R00575, EC 6.3.5.5). Catalysed by carbamoyl-phosphate synthase large subunit: carB (LL095_10835); carbamoyl-phosphate synthase small subunit: LL095_10830.
(2) Carbamoyl phosphate => N-Carbamoyl-L-aspartate. Carbamoyl phosphate + L-Aspartate <=> Orthophosphate + N-Carbamoyl-L-aspartate (R01397, EC 2.1.3.2). Catalysed by aspartate carbamoyltransferase catalytic subunit: pyrB (LL095_18830); aspartate carbamoyltransferase regulatory subunit: LL095_18825.
(3) N-Carbamoyl-L-aspartate => (S)-Dihydroorotate. (S)-Dihydroorotate + H2O <=> N-Carbamoyl-L-aspartate (R01993, EC 3.5.2.3). Catalysed by dihydroorotase: LL095_18820.
(4) (S)-Dihydroorotate => Orotate. (S)-Dihydroorotate + NAD+ <=> Orotate + H+ + NADH (R01869, EC 1.3.1.14). Catalysed by dihydroorotate dehydrogenase electron transfer subunit: LL095_18810; dihydroorotate dehydrogenase (NAD+) catalytic subunit: LL095_18805.
(5) Orotate + 5-Phospho-alpha-D-ribose 1-diphosphate => Orotidine 5'-phosphate. Orotidine 5'-phosphate + Diphosphate <=> Orotate + 5-Phospho-alpha-D-ribose 1-diphosphate (R01870, EC 2.4.2.10). Catalysed by orotate phosphoribosyltransferase: pyrE (LL095_18800).
(6) Orotidine 5'-phosphate => UMP. Orotidine 5'-phosphate <=> UMP + CO2 (R00965, EC 4.1.1.23). Catalysed by orotidine-5'-phosphate decarboxylase: pyrF (LL095_18815).

Pyrimidine ribonucleotide biosynthesis, UMP => UDP/UTP,CDP/CTP (module M00052, complete in this genome)
(1) UMP <=> UDP. ATP + UMP <=> ADP + UDP (R00158, EC 2.7.4.22). Catalysed by uridylate kinase: pyrH (LL095_14250).
(2) UDP <=> UTP. ATP + UDP <=> ADP + UTP (R00156, EC 2.7.4.6). Catalysed by nucleoside-diphosphate kinase: ndk (LL095_16390).
(3) UTP => CTP. ATP + UTP + Ammonia <=> ADP + Orthophosphate + CTP (R00571, EC 6.3.4.2). Catalysed by CTP synthase: LL095_00755. Alternatively: ATP + UTP + L-Glutamine + H2O <=> ADP + Orthophosphate + CTP + L-Glutamate (R00573, EC 6.3.4.2). Catalysed by CTP synthase: LL095_00755.
(4) CTP <=> CDP. ATP + CDP <=> ADP + CTP (R00570, EC 2.7.4.6). Catalysed by nucleoside-diphosphate kinase: ndk.

NAD biosynthesis, aspartate => quinolinate => NAD (module M00115, complete in this genome)
(1) L-Aspartate => Iminoaspartate. L-Aspartate + Oxygen <=> Iminoaspartate + Hydrogen peroxide (R00481, EC 1.4.3.16). Catalysed by L-aspartate oxidase: LL095_16180.
(2) Iminoaspartate => Quinolinate. Quinolinate + 2 H2O + Orthophosphate <=> Iminoaspartate + Glycerone phosphate (R04292, EC 2.5.1.72). Catalysed by quinolinate synthase: nadA (LL095_16185).
(3) Quinolinate => Nicotinate D-ribonucleotide. Nicotinate D-ribonucleotide + Diphosphate + CO2 <=> Quinolinate + 5-Phospho-alpha-D-ribose 1-diphosphate (R03348, EC 2.4.2.19). Catalysed by nicotinate-nucleotide pyrophosphorylase (carboxylating): nadC (LL095_16175).
(4) Nicotinate D-ribonucleotide => Deamino-NAD+. ATP + Nicotinate D-ribonucleotide <=> Diphosphate + Deamino-NAD+ (R03005, EC 2.7.7.18). Catalysed by nicotinate-nucleotide adenylyltransferase: nadD (LL095_15765).
(5) Deamino-NAD+ => NAD+. ATP + Deamino-NAD+ + L-Glutamine + H2O <=> AMP + Diphosphate + NAD+ + L-Glutamate (R00257, EC 6.3.5.1). Catalysed by NAD+ synthase (glutamine-hydrolysing): LL095_17925.

Coenzyme A biosynthesis, pantothenate => CoA (module M00120, complete in this genome)
(1) Pantothenate => D-4'-Phosphopantothenate. ATP + Pantothenate <=> ADP + D-4'-Phosphopantothenate (R03018, EC 2.7.1.33). Catalysed by type III pantothenate kinase: LL095_21220.
(2) D-4'-Phosphopantothenate => (R)-4'-Phosphopantothenoyl-L-cysteine. CTP + D-4'-Phosphopantothenate + L-Cysteine <=> CMP + Diphosphate + (R)-4'-Phosphopantothenoyl-L-cysteine (R04231, EC 6.3.2.5). Catalysed by phosphopantothenoylcysteine decarboxylase / phosphopantothenate---cysteine ligase: coaBC (LL095_14495).
(3) (R)-4'-Phosphopantothenoyl-L-cysteine => Pantetheine 4'-phosphate. (R)-4'-Phosphopantothenoyl-L-cysteine <=> Pantetheine 4'-phosphate + CO2 (R03269, EC 4.1.1.36). Catalysed by phosphopantothenoylcysteine decarboxylase / phosphopantothenate---cysteine ligase: coaBC.
(4) Pantetheine 4'-phosphate => Dephospho-CoA. ATP + Pantetheine 4'-phosphate <=> Diphosphate + Dephospho-CoA (R03035, EC 2.7.7.3). Catalysed by pantetheine-phosphate adenylyltransferase: coaD (LL095_14405).
(5) Dephospho-CoA => CoA. ATP + Dephospho-CoA <=> ADP + CoA (R00130, EC 2.7.1.24). Catalysed by dephospho-CoA kinase: coaE (LL095_15920).

Adenine ribonucleotide biosynthesis, IMP => ADP,ATP (module M00049, complete in this genome)
(1) IMP => N6-(1,2-Dicarboxyethyl)-AMP. GTP + IMP + L-Aspartate <=> GDP + Orthophosphate + N6-(1,2-Dicarboxyethyl)-AMP (R01135, EC 6.3.4.4). Catalysed by adenylosuccinate synthase: LL095_22385.
(2) N6-(1,2-Dicarboxyethyl)-AMP => AMP. N6-(1,2-Dicarboxyethyl)-AMP <=> Fumarate + AMP (R01083, EC 4.3.2.2). Catalysed by adenylosuccinate lyase: purB (LL095_11695).
(3) AMP => ADP. ATP + AMP <=> 2 ADP (R00127, EC 2.7.4.3). Catalysed by adenylate kinase: LL095_09540, LL095_20825.
(4) ADP => ATP. ATP + NDP <=> ADP + Nucleoside triphosphate (R00331, EC 2.7.4.6). Catalysed by nucleoside-diphosphate kinase: ndk.

C1-unit interconversion, prokaryotes (module M00140, complete in this genome)
(1) Tetrahydrofolate => 5,10-Methylenetetrahydrofolate. 5,10-Methylenetetrahydrofolate + Glycine + H2O <=> Tetrahydrofolate + L-Serine (R00945, EC 2.1.2.1). Catalysed by glycine hydroxymethyltransferase: LL095_13710.
(2) 5,10-Methylenetetrahydrofolate <=> 5,10-Methenyltetrahydrofolate. 5,10-Methylenetetrahydrofolate + NADP+ <=> 5,10-Methenyltetrahydrofolate + NADPH (R01220, EC 1.5.1.5). Catalysed by methylenetetrahydrofolate dehydrogenase (NADP+) / methenyltetrahydrofolate cyclohydrolase: LL095_14700.
(3) 5,10-Methenyltetrahydrofolate <=> 10-Formyltetrahydrofolate. 5,10-Methenyltetrahydrofolate + H2O <=> 10-Formyltetrahydrofolate + H+ (R01655, EC 3.5.4.9). Catalysed by methylenetetrahydrofolate dehydrogenase (NADP+) / methenyltetrahydrofolate cyclohydrolase: LL095_14700; methenyltetrahydrofolate cyclohydrolase: LL095_12200.
(4) 10-Formyltetrahydrofolate => Tetrahydrofolate. Tetrahydrofolate + Formate + ATP <=> ADP + Orthophosphate + 10-Formyltetrahydrofolate (R00943, EC 6.3.4.3). Catalysed by formate--tetrahydrofolate ligase: LL095_21250.

Cobalamin biosynthesis, anaerobic, uroporphyrinogen III => sirohydrochlorin => cobyrinate a,c-diamide (module M00924, partly present)
(1) Uroporphyrinogen III => Precorrin 2. 2 S-Adenosyl-L-methionine + Uroporphyrinogen III <=> 2 S-Adenosyl-L-homocysteine + Precorrin 2 (R03194, EC 2.1.1.107). Catalysed by uroporphyrinogen III methyltransferase / synthase: cobA (LL095_10040).
(2) Precorrin 2 => Sirohydrochlorin. Reaction R03947. No gene is listed for this step.
(3) Sirohydrochlorin => Cobalt-sirohydrochlorin. Reaction R05807. No gene is listed for this step.
(4) Cobalt-sirohydrochlorin => Cobalt-factor III. Cobalt-sirohydrochlorin + S-Adenosyl-L-methionine <=> Cobalt-factor III + S-Adenosyl-L-homocysteine (R05808, EC 2.1.1.151). Catalysed by precorrin-2/cobalt-factor-2 C20-methyltransferase: cobI (LL095_10010).
(5) Cobalt-factor III => Cobalt-precorrin 4. S-Adenosyl-L-methionine + Cobalt-factor III + Reduced acceptor <=> S-Adenosyl-L-homocysteine + Cobalt-precorrin 4 + Acceptor (R11580, EC 2.1.1.272). Catalysed by precorrin-3B C17-methyltransferase / cobalt-factor III methyltransferase: cobJ (LL095_10025).
(6) Cobalt-precorrin 4 => Cobalt-precorrin 5A. Cobalt-precorrin 4 + S-Adenosyl-L-methionine <=> Cobalt-precorrin 5A + S-Adenosyl-L-homocysteine (R05810, EC 2.1.1.271). Catalysed by precorrin-4/cobalt-precorrin-4 C11-methyltransferase: cobM (LL095_10015).
(7) Cobalt-precorrin 5A => Cobalt-precorrin 5B. Reaction R07772. No gene is listed for this step.
(8) Cobalt-precorrin 5B => Cobalt-precorrin 6. Cobalt-precorrin 5B + S-Adenosyl-L-methionine <=> Cobalt-precorrin 6 + S-Adenosyl-L-homocysteine (R07773, EC 2.1.1.195). Catalysed by cobalt-precorrin-5B (C1)-methyltransferase: cbiD (LL095_09995).
(9) Cobalt-precorrin 6 => Cobalt-dihydro-precorrin 6. Cobalt-precorrin 6 + NADH + H+ <=> Cobalt-dihydro-precorrin 6 + NAD+ (R05812, EC 1.3.1.106). Catalysed by precorrin-6A/cobalt-precorrin-6A reductase: cobK (LL095_10030).
(10) Cobalt-dihydro-precorrin 6 => Cobalt-precorrin 7. Cobalt-dihydro-precorrin 6 + S-Adenosyl-L-methionine <=> Cobalt-precorrin 7 + S-Adenosyl-L-homocysteine + CO2 (R07774, EC 2.1.1.196). Catalysed by cobalt-precorrin-6B (C15)-methyltransferase: cbiT (LL095_10005).
(11) Cobalt-precorrin 7 => Cobalt-precorrin 8. Cobalt-precorrin 7 + S-Adenosyl-L-methionine <=> Cobalt-precorrin 8 + S-Adenosyl-L-homocysteine (R07775, EC 2.1.1.289). Catalysed by cobalt-precorrin-7 (C5)-methyltransferase: cbiE (LL095_10000).
(12) Cobalt-precorrin 8 <=> Cobyrinate (R05814, EC 5.4.99.60). Catalysed by precorrin-8X/cobalt-precorrin-8 methylmutase: LL095_09990.
(13) Cobyrinate => Cob(II)yrinate a,c diamide. Cobyrinate + 2 L-Glutamine + 2 ATP + 2 H2O <=> Cob(II)yrinate a,c diamide + 2 L-Glutamate + 2 ADP + 2 Orthophosphate (R05815, EC 6.3.5.11). Catalysed by cobyrinic acid a,c-diamide synthase: LL095_18520.

Riboflavin biosynthesis, plants and bacteria, GTP => riboflavin/FMN/FAD (module M00125, partly present)
(1) GTP => 2,5-Diamino-6-(5-phospho-D-ribosylamino)pyrimidin-4(3H)-one. GTP + 4 H2O <=> Formate + 2,5-Diamino-6-(5-phospho-D-ribosylamino)pyrimidin-4(3H)-one + 2 Orthophosphate (R00425, EC 3.5.4.25). Catalysed by 3,4-dihydroxy 2-butanone 4-phosphate synthase / GTP cyclohydrolase II: LL095_17570.
(2) 2,5-Diamino-6-(5-phospho-D-ribosylamino)pyrimidin-4(3H)-one => 5-Amino-6-(5'-phosphoribosylamino)uracil. 2,5-Diamino-6-(5-phospho-D-ribosylamino)pyrimidin-4(3H)-one + H2O <=> 5-Amino-6-(5'-phosphoribosylamino)uracil + Ammonia (R03459, EC 3.5.4.26). Catalysed by diaminohydroxyphosphoribosylaminopyrimidine deaminase / 5-amino-6-(5-phosphoribosylamino)uracil reductase: ribD (LL095_17580).
(3) 5-Amino-6-(5'-phosphoribosylamino)uracil => 5-Amino-6-(5'-phospho-D-ribitylamino)uracil. 5-Amino-6-(5'-phospho-D-ribitylamino)uracil + NADP+ <=> 5-Amino-6-(5'-phosphoribosylamino)uracil + NADPH + H+ (R03458, EC 1.1.1.193). Catalysed by diaminohydroxyphosphoribosylaminopyrimidine deaminase / 5-amino-6-(5-phosphoribosylamino)uracil reductase: ribD.
(4) 5-Amino-6-(5'-phospho-D-ribitylamino)uracil => 5-Amino-6-(1-D-ribitylamino)uracil. Reaction R07280. No gene is listed for this step.
(5) New starting compound: D-Ribulose 5-phosphate => L-3,4-Dihydroxybutan-2-one 4-phosphate. D-Ribulose 5-phosphate <=> L-3,4-Dihydroxybutan-2-one 4-phosphate + Formate (R07281, EC 4.1.99.12). Catalysed by 3,4-dihydroxy 2-butanone 4-phosphate synthase / GTP cyclohydrolase II: LL095_17570.
(6) 5-Amino-6-(1-D-ribitylamino)uracil + L-3,4-Dihydroxybutan-2-one 4-phosphate => 6,7-Dimethyl-8-(D-ribityl)lumazine. 5-Amino-6-(1-D-ribitylamino)uracil + L-3,4-Dihydroxybutan-2-one 4-phosphate <=> 6,7-Dimethyl-8-(D-ribityl)lumazine + 2 H2O + Orthophosphate (R04457, EC 2.5.1.78). Catalysed by 6,7-dimethyl-8-ribityllumazine synthase: ribE (LL095_17565).
(7) 6,7-Dimethyl-8-(D-ribityl)lumazine => Riboflavin. 2 6,7-Dimethyl-8-(D-ribityl)lumazine <=> Riboflavin + 5-Amino-6-(1-D-ribitylamino)uracil (R00066, EC 2.5.1.9). Catalysed by riboflavin synthase: ribE (LL095_17575).
(8) Riboflavin => FMN. ATP + Riboflavin <=> ADP + FMN (R00549, EC 2.7.1.26). Catalysed by riboflavin kinase / FMN adenylyltransferase: LL095_14170.
(9) FMN => FAD. ATP + FMN <=> Diphosphate + FAD (R00161, EC 2.7.7.2). Catalysed by riboflavin kinase / FMN adenylyltransferase: LL095_14170.

Heme biosynthesis, plants and bacteria, glutamate => heme (module M00121, partly present)
(1) L-Glutamate => L-Glutamyl-tRNA(Glu). tRNA(Glu) + L-Glutamate + ATP <=> L-Glutamyl-tRNA(Glu) + Diphosphate + AMP (R05578, EC 6.1.1.17). Catalysed by glutamyl-tRNA synthetase: gltX (LL095_05690).
(2) L-Glutamyl-tRNA(Glu) => (S)-4-Amino-5-oxopentanoate. L-Glutamyl-tRNA(Glu) + NADPH + H+ <=> (S)-4-Amino-5-oxopentanoate + tRNA(Glu) + NADP+ (R04109, EC 1.2.1.70). Catalysed by glutamyl-tRNA reductase: hemA (LL095_18625).
(3) (S)-4-Amino-5-oxopentanoate => 5-Aminolevulinate. 5-Aminolevulinate <=> (S)-4-Amino-5-oxopentanoate (R02272, EC 5.4.3.8). Catalysed by glutamate-1-semialdehyde 2,1-aminomutase: hemL (LL095_18620).
(4) 5-Aminolevulinate => Porphobilinogen. 2 5-Aminolevulinate <=> Porphobilinogen + 2 H2O (R00036, EC 4.2.1.24). Catalysed by porphobilinogen synthase: hemB (LL095_10045).
(5) Porphobilinogen => Hydroxymethylbilane. 4 Porphobilinogen + H2O <=> Hydroxymethylbilane + 4 Ammonia (R00084, EC 2.5.1.61). Catalysed by hydroxymethylbilane synthase: hemC (LL095_10035).
(6) Hydroxymethylbilane => Uroporphyrinogen III. Hydroxymethylbilane <=> Uroporphyrinogen III + H2O (R03165, EC 4.2.1.75). Catalysed by uroporphyrinogen III methyltransferase / synthase: cobA.
(7) Uroporphyrinogen III => Coproporphyrinogen III. Uroporphyrinogen III <=> Coproporphyrinogen III + 4 CO2 (R03197, EC 4.1.1.37). Catalysed by uroporphyrinogen decarboxylase: LL095_09040.
(8) Coproporphyrinogen III => Protoporphyrinogen IX. Reaction R03220 or R06895. No gene is listed for this step.
(9) Protoporphyrinogen IX => Protoporphyrin. Protoporphyrinogen IX + 3 Quinone <=> Protoporphyrin + 3 Hydroquinone (R09489, EC 1.3.5.3). Catalysed by menaquinone-dependent protoporphyrinogen oxidase: LL095_10110.
(10) Protoporphyrin => Heme. Reaction R00310. No gene is listed for this step.

Thiamine biosynthesis, prokaryotes, AIR (+ DXP/tyrosine) => TMP/TPP (module M00127, partly present)
(1) Sulfur-carrier protein => Adenylyl-[sulfur-carrier protein]. Sulfur-carrier protein + ATP <=> Adenylyl-[sulfur-carrier protein] + Diphosphate (R07459, EC 2.7.7.73). Catalysed by sulfur carrier protein ThiS adenylyltransferase: thiF (LL095_05585).
(2) Adenylyl-[sulfur-carrier protein] => Thiocarboxy-[sulfur-carrier protein]. [Enzyme]-S-sulfanylcysteine + Adenylyl-[sulfur-carrier protein] + Reduced acceptor <=> AMP + Thiocarboxy-[sulfur-carrier protein] + [Enzyme]-cysteine + Acceptor (R07461, EC 2.8.1.4). Catalysed by tRNA uracil 4-sulfurtransferase: thiI (LL095_17760).
(3) New starting compound: L-Tyrosine => Iminoglycine. L-Tyrosine + S-Adenosyl-L-methionine + Reduced acceptor <=> Iminoglycine + 4-Cresol + 5'-Deoxyadenosine + L-Methionine + Acceptor (R10246, EC 4.1.99.19). Catalysed by 2-iminoacetate synthase: hydG (LL095_02615), thiH (LL095_05575).
(4) 1-Deoxy-D-xylulose 5-phosphate + Iminoglycine + Thiocarboxy-[sulfur-carrier protein] => 2-[(2R,5Z)-2-Carboxy-4-methylthiazol-5(2H)-ylidene]ethyl phosphate. 1-Deoxy-D-xylulose 5-phosphate + Iminoglycine + Thiocarboxy-[sulfur-carrier protein] <=> 2-[(2R,5Z)-2-Carboxy-4-methylthiazol-5(2H)-ylidene]ethyl phosphate + Sulfur-carrier protein + 2 H2O (R10247, EC 2.8.1.10). Catalysed by thiazole synthase: LL095_05580.
(5) 2-[(2R,5Z)-2-Carboxy-4-methylthiazol-5(2H)-ylidene]ethyl phosphate => 2-(2-Carboxy-4-methylthiazol-5-yl)ethyl phosphate. Reaction R09977. No gene is listed for this step.
(6) New starting compound: Aminoimidazole ribotide => 4-Amino-2-methyl-5-(phosphooxymethyl)pyrimidine. Aminoimidazole ribotide + S-Adenosyl-L-methionine <=> 4-Amino-2-methyl-5-(phosphooxymethyl)pyrimidine + 5'-Deoxyadenosine + L-Methionine + Formate + CO (R03472, EC 4.1.99.17). Catalysed by phosphomethylpyrimidine synthase: thiC (LL095_05570).
(7) 4-Amino-2-methyl-5-(phosphooxymethyl)pyrimidine => 4-Amino-5-hydroxymethyl-2-methylpyrimidine diphosphate. ATP + 4-Amino-2-methyl-5-(phosphooxymethyl)pyrimidine <=> ADP + 4-Amino-5-hydroxymethyl-2-methylpyrimidine diphosphate (R04509, EC 2.7.4.7). Catalysed by hydroxymethylpyrimidine/phosphomethylpyrimidine kinase: thiD (LL095_07515).
(8) 4-Amino-5-hydroxymethyl-2-methylpyrimidine diphosphate + 2-(2-Carboxy-4-methylthiazol-5-yl)ethyl phosphate => Thiamin monophosphate. 4-Amino-5-hydroxymethyl-2-methylpyrimidine diphosphate + 2-(2-Carboxy-4-methylthiazol-5-yl)ethyl phosphate <=> Thiamin monophosphate + Diphosphate + CO2 (R10712, EC 2.5.1.3). Catalysed by thiamine-phosphate pyrophosphorylase: thiE (LL095_05565), thiE (LL095_07530).
(9) Thiamin monophosphate => Thiamin diphosphate. Reaction R00617. No gene is listed for this step.

Cobalamin biosynthesis, aerobic, uroporphyrinogen III => precorrin 2 => cobyrinate a,c-diamide (module M00925, partly present)
(1) Uroporphyrinogen III => Precorrin 2. Reaction R03194 (cobA), as in step 1 of module M00924.
(2) Precorrin 2 => Precorrin 3A. S-Adenosyl-L-methionine + Precorrin 2 <=> S-Adenosyl-L-homocysteine + Precorrin 3A + H+ (R03948, EC 2.1.1.130). Catalysed by precorrin-2/cobalt-factor-2 C20-methyltransferase: cobI.
(3) Precorrin 3A => Precorrin 3B. Reaction R05217. No gene is listed for this step.
(4) Precorrin 3B => Precorrin 4. S-Adenosyl-L-methionine + Precorrin 3B <=> S-Adenosyl-L-homocysteine + Precorrin 4 (R05180, EC 2.1.1.131). Catalysed by precorrin-3B C17-methyltransferase / cobalt-factor III methyltransferase: cobJ.
(5) Precorrin 4 => Precorrin 5. S-Adenosyl-L-methionine + Precorrin 4 <=> S-Adenosyl-L-homocysteine + Precorrin 5 (R05181, EC 2.1.1.133). Catalysed by precorrin-4/cobalt-precorrin-4 C11-methyltransferase: cobM.
(6) Precorrin 5 => Precorrin 6X. Reaction R05219. No gene is listed for this step.
(7) Precorrin 6X => Precorrin 6Y. Precorrin 6Y + NADP+ <=> Precorrin 6X + NADPH + H+ (R05150, EC 1.3.1.54). Catalysed by precorrin-6A/cobalt-precorrin-6A reductase: cobK.
(8) Precorrin 6Y => Precorrin 8X. Reaction R05149. No gene is listed for this step.
(9) Precorrin 8X <=> Hydrogenobyrinate (R05177, EC 5.4.99.61). Catalysed by precorrin-8X/cobalt-precorrin-8 methylmutase: LL095_09990.
(10) Hydrogenobyrinate => Hydrogenobyrinate a,c diamide. Hydrogenobyrinate + 2 L-Glutamine + 2 ATP + 2 H2O <=> Hydrogenobyrinate a,c diamide + 2 Orthophosphate + 2 L-Glutamate + 2 ADP (R05224, EC 6.3.5.9). Catalysed by cobyrinic acid a,c-diamide synthase: LL095_18520.
(11) Hydrogenobyrinate a,c diamide => Cob(II)yrinate a,c diamide. Reaction R05227. No gene is listed for this step.

Pimeloyl-ACP biosynthesis, BioC-BioH pathway, malonyl-ACP => pimeloyl-ACP (module M00572, partly present)
(1) Malonyl-[acyl-carrier protein] => Malonyl-[acp] methyl ester. Reaction R09543. No gene is listed for this step.
(2) Malonyl-[acp] methyl ester => 3-Ketoglutaryl-[acp] methyl ester. Malonyl-[acp] methyl ester + Malonyl-[acyl-carrier protein] <=> 3-Ketoglutaryl-[acp] methyl ester + CO2 + Acyl-carrier protein (R10115, EC 2.3.1.179). Catalysed by 3-oxoacyl-[acyl-carrier-protein] synthase II: fabF (LL095_22050).
(3) 3-Ketoglutaryl-[acp] methyl ester => 3-Hydroxyglutaryl-[acp] methyl ester. 3-Ketoglutaryl-[acp] methyl ester + NADPH + H+ <=> 3-Hydroxyglutaryl-[acp] methyl ester + NADP+ (R10116, EC 1.1.1.100). Catalysed by 3-oxoacyl-[acyl-carrier protein] reductase: LL095_04890, fabG (LL095_22055).
(4) 3-Hydroxyglutaryl-[acp] methyl ester => Enoylglutaryl-[acp] methyl ester. 3-Hydroxyglutaryl-[acp] methyl ester <=> Enoylglutaryl-[acp] methyl ester + H2O (R10117, EC 4.2.1.59). Catalysed by 3-hydroxyacyl-[acyl-carrier-protein] dehydratase: fabZ (LL095_22040).
(5) Enoylglutaryl-[acp] methyl ester => Glutaryl-[acp] methyl ester. Reaction R10118. No gene is listed for this step.
(6) Glutaryl-[acp] methyl ester => 3-Ketopimeloyl-[acp] methyl ester. Glutaryl-[acp] methyl ester + Malonyl-[acyl-carrier protein] <=> 3-Ketopimeloyl-[acp] methyl ester + CO2 + Acyl-carrier protein (R10119, EC 2.3.1.179). Catalysed by 3-oxoacyl-[acyl-carrier-protein] synthase II: fabF.
(7) 3-Ketopimeloyl-[acp] methyl ester => 3-Hydroxypimeloyl-[acp] methyl ester. 3-Ketopimeloyl-[acp] methyl ester + NADPH + H+ <=> 3-Hydroxypimeloyl-[acp] methyl ester + NADP+ (R10120, EC 1.1.1.100). Catalysed by 3-oxoacyl-[acyl-carrier protein] reductase: LL095_04890, fabG.
(8) 3-Hydroxypimeloyl-[acp] methyl ester => Enoylpimeloyl-[acp] methyl ester. 3-Hydroxypimeloyl-[acp] methyl ester <=> Enoylpimeloyl-[acp] methyl ester + H2O (R10121, EC 4.2.1.59). Catalysed by 3-hydroxyacyl-[acyl-carrier-protein] dehydratase: fabZ.
(9) Enoylpimeloyl-[acp] methyl ester => Pimeloyl-[acyl-carrier protein] methyl ester. Reaction R10122. No gene is listed for this step.
(10) Pimeloyl-[acyl-carrier protein] methyl ester => Pimeloyl-[acyl-carrier protein]. Reaction R09725. No gene is listed for this step.

Pantothenate biosynthesis, valine/L-aspartate => pantothenate (module M00119, partly present)
(1) L-Valine <=> 3-Methyl-2-oxobutanoic acid. L-Valine + 2-Oxoglutarate <=> 3-Methyl-2-oxobutanoic acid + L-Glutamate (R01214, EC 2.6.1.42). Catalysed by branched-chain amino acid aminotransferase: LL095_01240, LL095_15300.
(2) 3-Methyl-2-oxobutanoic acid => 2-Dehydropantoate. 5,10-Methylenetetrahydrofolate + 3-Methyl-2-oxobutanoic acid + H2O <=> Tetrahydrofolate + 2-Dehydropantoate (R01226, EC 2.1.2.11). Catalysed by 3-methyl-2-oxobutanoate hydroxymethyltransferase: panB (LL095_17985).
(3) 2-Dehydropantoate => (R)-Pantoate. Reaction R02472. No gene is listed for this step.
(4) New starting compound: L-Aspartate => beta-Alanine. L-Aspartate <=> beta-Alanine + CO2 (R00489, EC 4.1.1.11). Catalysed by aspartate 1-decarboxylase: LL095_17995.
(5) (R)-Pantoate + beta-Alanine => Pantothenate. ATP + (R)-Pantoate + beta-Alanine <=> AMP + Diphosphate + Pantothenate (R02473, EC 6.3.2.1). Catalysed by pantoate--beta-alanine ligase: panC (LL095_17990).

Biotin biosynthesis, pimeloyl-ACP/CoA => biotin (module M00123, partly present)
(1) Pimeloyl-[acyl-carrier protein] => 8-Amino-7-oxononanoate. Reaction R10124. No gene is listed for this step.
(2) New starting compound: Pimeloyl-CoA => 8-Amino-7-oxononanoate. Reaction R03210. No gene is listed for this step.
(3) 8-Amino-7-oxononanoate => 7,8-Diaminononanoate. S-Adenosyl-L-methionine + 8-Amino-7-oxononanoate <=> S-Adenosyl-4-methylthio-2-oxobutanoate + 7,8-Diaminononanoate (R03231, EC 2.6.1.62). Catalysed by adenosylmethionine---8-amino-7-oxononanoate aminotransferase: bioA (LL095_07715).
(4) 7,8-Diaminononanoate => Dethiobiotin. ATP + 7,8-Diaminononanoate + CO2 <=> ADP + Orthophosphate + Dethiobiotin (R03182, EC 6.3.3.3). Catalysed by dethiobiotin synthetase: bioD (LL095_07710).
(5) Dethiobiotin => Biotin. Dethiobiotin + Sulfur donor + 2 S-Adenosyl-L-methionine + 2 e- + 2 H+ <=> Biotin + 2 L-Methionine + 2 5'-Deoxyadenosine (R01078, EC 2.8.1.6). Catalysed by biotin synthase: bioB (LL095_07705), hydE (LL095_10415).

Lipoic acid biosynthesis, plants and bacteria, octanoyl-ACP => dihydrolipoyl-E2/H (module M00881, partly present)
(1) Octanoyl-[acp] => [Lipoyl-carrier protein E2]-N6-octanoyl-L-lysine. Reaction R12427. No gene is listed for this step.
(2) [Lipoyl-carrier protein E2]-N6-octanoyl-L-lysine => Enzyme N6-(dihydrolipoyl)lysine. [Lipoyl-carrier protein E2]-N6-octanoyl-L-lysine + [Fe-S] cluster scaffold protein carrying a [4Fe-4S]2+ cluster + 2 S-Adenosyl-L-methionine + 2 Reduced [2Fe-2S] ferredoxin + 8 H+ <=> Enzyme N6-(dihydrolipoyl)lysine + [Fe-S] cluster scaffold protein + 2 Hydrogen sulfide + 4 Fe2+ + 2 L-Methionine + 2 5'-Deoxyadenosine + 2 Oxidized [2Fe-2S] ferredoxin (R12423, EC 2.8.1.8). Catalysed by lipoyl synthase: lipA (LL095_06610).
(3) From the substrate of step 1: Octanoyl-[acp] => [Glycine cleavage system H]-N6-octanoyl-L-lysine. Reaction R12428. No gene is listed for this step.
(4) [Glycine cleavage system H]-N6-octanoyl-L-lysine => Dihydrolipoylprotein. [Glycine cleavage system H]-N6-octanoyl-L-lysine + [Fe-S] cluster scaffold protein carrying a [4Fe-4S]2+ cluster + 2 S-Adenosyl-L-methionine + 2 Reduced [2Fe-2S] ferredoxin + 8 H+ <=> Dihydrolipoylprotein + [Fe-S] cluster scaffold protein + 2 Hydrogen sulfide + 4 Fe2+ + 2 L-Methionine + 2 5'-Deoxyadenosine + 2 Oxidized [2Fe-2S] ferredoxin (R12424, EC 2.8.1.8). Catalysed by lipoyl synthase: lipA.

Further reactions
* 4-Hydroxybenzoate + all-trans-Polyprenyl diphosphate => 4-Hydroxy-3-polyprenylbenzoate. all-trans-Polyprenyl diphosphate + 4-Hydroxybenzoate <=> 4-Hydroxy-3-polyprenylbenzoate + Diphosphate (R05000, EC 2.5.1.39). Catalysed by 4-hydroxybenzoate polyprenyltransferase: ubiA (LL095_12945).
* 4-Hydroxy-3-polyprenylbenzoate => 2-Polyprenylphenol. 2-Polyprenylphenol + CO2 <=> 4-Hydroxy-3-polyprenylbenzoate (R04985, EC 4.1.1.98). Catalysed by 4-hydroxy-3-polyprenylbenzoate decarboxylase: LL095_12950; flavin prenyltransferase: LL095_12940.
* L-Formylkynurenine => L-Kynurenine. L-Formylkynurenine + H2O <=> Formate + L-Kynurenine (R01959, EC 3.5.1.9). Catalysed by arylformamidase: LL095_06805.
* D-Fructose 6-phosphate => D-Mannose 6-phosphate. D-Mannose 6-phosphate <=> D-Fructose 6-phosphate (R00772, EC 5.3.1.8). Catalysed by mannose-6-phosphate isomerase: LL095_04965.
* 7,8-Dihydroneopterin => 6-(Hydroxymethyl)-7,8-dihydropterin. 7,8-Dihydroneopterin <=> Glycolaldehyde + 6-(Hydroxymethyl)-7,8-dihydropterin (R03504, EC 4.1.2.25). Catalysed by dihydroneopterin aldolase / 2-amino-4-hydroxy-6-hydroxymethyldihydropteridine diphosphokinase: folK (LL095_16080).
* 6-(Hydroxymethyl)-7,8-dihydropterin => Dihydropteroate. 6-(Hydroxymethyl)-7,8-dihydropterin + 4-Aminobenzoate <=> Dihydropteroate + H2O (R03066, EC 2.5.1.15). Catalysed by dihydropteroate synthase: folP (LL095_16085).
* 6-Hydroxymethyl-7,8-dihydropterin diphosphate => Dihydropteroate. 6-Hydroxymethyl-7,8-dihydropterin diphosphate + 4-Aminobenzoate <=> Diphosphate + Dihydropteroate (R03067, EC 2.5.1.15). Catalysed by dihydropteroate synthase: folP.
* Dihydropteroate => Dihydrofolate. ATP + Dihydropteroate + L-Glutamate <=> ADP + Orthophosphate + Dihydrofolate (R02237, EC 6.3.2.12, 6.3.2.17). Catalysed by dihydrofolate synthase / folylpolyglutamate synthase: LL095_17240.
* D-Glucose 1-phosphate => UDP-glucose. UTP + D-Glucose 1-phosphate <=> Diphosphate + UDP-glucose (R00289, EC 2.7.7.9). Catalysed by UTP--glucose-1-phosphate uridylyltransferase: galU (LL095_19960), galU (LL095_20070).
* UDP-glucose => UDP-glucuronate. UDP-glucose + H2O + 2 NAD+ <=> UDP-glucuronate + 2 NADH + 2 H+ (R00286, EC 1.1.1.22). Catalysed by UDPglucose 6-dehydrogenase: LL095_08145.
* Thiamine => Thiamin diphosphate. ATP + Thiamine <=> AMP + Thiamin diphosphate (R00619, EC 2.7.6.2). Catalysed by thiamine pyrophosphokinase: LL095_14440.
* (2R)-O-Phospho-3-sulfolactate => (2R)-3-Sulfolactate. (2R)-O-Phospho-3-sulfolactate + H2O <=> (2R)-3-Sulfolactate + Orthophosphate (R05789, EC 3.1.3.71). Catalysed by 2-phosphosulfolactate phosphatase: LL095_21545.
* GTP => (8S)-3',8-Cyclo-7,8-dihydroguanosine 5'-triphosphate. GTP + S-Adenosyl-L-methionine + Reduced acceptor <=> (8S)-3',8-Cyclo-7,8-dihydroguanosine 5'-triphosphate + 5'-Deoxyadenosine + L-Methionine + Acceptor (R09394, EC 4.1.99.22). Catalysed by GTP 3',8-cyclase: moaA (LL095_06590).
* (8S)-3',8-Cyclo-7,8-dihydroguanosine 5'-triphosphate => Precursor Z. (8S)-3',8-Cyclo-7,8-dihydroguanosine 5'-triphosphate + H2O <=> Precursor Z + Diphosphate (R11372, EC 4.6.1.17). Catalysed by cyclic pyranopterin monophosphate synthase: moaC (LL095_06595).
* Molybdopterin => Adenylated molybdopterin. ATP + Molybdopterin <=> Diphosphate + Adenylated molybdopterin (R09726, EC 2.7.7.75). Catalysed by molybdopterin adenylyltransferase: LL095_06585.
* 3-Aminopropanal => beta-Alanine. 3-Aminopropanal + NAD+ + H2O <=> beta-Alanine + NADH + H+ (R00904, EC 1.2.1.3). Catalysed by aldehyde dehydrogenase (NAD+): LL095_21465.
* 8-Amino-7-(carboxyamino)nonanoate => Dethiobiotin. 8-Amino-7-(carboxyamino)nonanoate + ATP <=> Dethiobiotin + ADP + Orthophosphate (R12934, EC 6.3.3.3). Catalysed by dethiobiotin synthetase: bioD.
* D-Ribose 5-phosphate + D-Glyceraldehyde 3-phosphate + L-Glutamine => Pyridoxal phosphate. D-Ribose 5-phosphate + D-Glyceraldehyde 3-phosphate + L-Glutamine <=> Pyridoxal phosphate + L-Glutamate + 3 H2O + Orthophosphate (R10089, EC 4.3.3.6). Catalysed by pyridoxal 5'-phosphate synthase pdxS subunit: pdxS (LL095_10295); pyridoxal 5'-phosphate synthase pdxT subunit: pdxT (LL095_10300).
* Chorismate => 4-Amino-4-deoxychorismate. Chorismate + L-Glutamine <=> 4-Amino-4-deoxychorismate + L-Glutamate (R01716, EC 2.6.1.85). Catalysed by para-aminobenzoate synthetase component II: LL095_16105; para-aminobenzoate synthetase component I: pabB (LL095_16100).
* 4-Amino-4-deoxychorismate => 4-Aminobenzoate. 4-Amino-4-deoxychorismate <=> 4-Aminobenzoate + Pyruvate (R05553, EC 4.1.3.38). Catalysed by 4-amino-4-deoxychorismate lyase: LL095_16095.
* GTP => 7,8-Dihydroneopterin 3'-triphosphate. GTP + H2O <=> 7,8-Dihydroneopterin 3'-triphosphate + Formate (R00424, EC 3.5.4.16). Catalysed by GTP cyclohydrolase IA: LL095_05815.
* 7,8-Dihydroneopterin 3'-triphosphate => 6-Pyruvoyltetrahydropterin. 7,8-Dihydroneopterin 3'-triphosphate <=> 6-Pyruvoyltetrahydropterin + Triphosphate (R04286, EC 4.2.3.12). Catalysed by 6-pyruvoyltetrahydropterin/6-carboxytetrahydropterin synthase: queD (LL095_05825).
* 4-Methyl-5-(2-phosphooxyethyl)thiazole + 4-Amino-5-hydroxymethyl-2-methylpyrimidine diphosphate => Thiamin monophosphate. 4-Amino-5-hydroxymethyl-2-methylpyrimidine diphosphate + 4-Methyl-5-(2-phosphooxyethyl)thiazole <=> Diphosphate + Thiamin monophosphate (R03223, EC 2.5.1.3). Catalysed by thiamine-phosphate pyrophosphorylase: thiE.
* NAD+ => NADP+. ATP + NAD+ <=> ADP + NADP+ (R00104, EC 2.7.1.23). Catalysed by NAD+ kinase: LL095_14670.
* 6-Hydroxymethyl-7,8-dihydropterin diphosphate => N-[(7,8-Dihydropterin-6-yl)methyl]-4-(beta-D-ribofuranosyl)aniline 5'-phosphate. 6-Hydroxymethyl-7,8-dihydropterin diphosphate + 4-(beta-D-Ribofuranosyl)aniline 5'-phosphate <=> N-[(7,8-Dihydropterin-6-yl)methyl]-4-(beta-D-ribofuranosyl)aniline 5'-phosphate + Diphosphate (R10339, EC 2.5.1.105). Catalysed by 7,8-dihydropterin-6-yl-methyl-4-(beta-D-ribofuranosyl)aminobenzene 5'-phosphate synthase: LL095_11570.
* Tetrahydrofolate <=> THF-L-glutamate. ATP + Tetrahydrofolate + L-Glutamate <=> ADP + Orthophosphate + THF-L-glutamate (R00942, EC 6.3.2.17). Catalysed by dihydrofolate synthase / folylpolyglutamate synthase: LL095_17240.
* UDP-glucuronate <=> UDP-D-galacturonate (R01385, EC 5.1.3.6). Catalysed by UDP-glucuronate 4-epimerase: LL095_08150.
* 4-Amino-5-hydroxymethyl-2-methylpyrimidine => 4-Amino-2-methyl-5-(phosphooxymethyl)pyrimidine. ATP + 4-Amino-5-hydroxymethyl-2-methylpyrimidine <=> ADP + 4-Amino-2-methyl-5-(phosphooxymethyl)pyrimidine (R03471, EC 2.7.1.49). Catalysed by hydroxymethylpyrimidine/phosphomethylpyrimidine kinase: thiD.
* 5-(2-Hydroxyethyl)-4-methylthiazole => 4-Methyl-5-(2-phosphooxyethyl)thiazole. ATP + 5-(2-Hydroxyethyl)-4-methylthiazole <=> ADP + 4-Methyl-5-(2-phosphooxyethyl)thiazole (R04448, EC 2.7.1.50). Catalysed by hydroxyethylthiazole kinase: thiM (LL095_07525).
* Enzyme N6-(dihydrolipoyl)lysine <=> Enzyme N6-(lipoyl)lysine. Enzyme N6-(dihydrolipoyl)lysine + NAD+ <=> Enzyme N6-(lipoyl)lysine + NADH + H+ (R07618, EC 1.8.1.4). Catalysed by dihydrolipoyl dehydrogenase: lpdA (LL095_13070).
* L-Methionine => S-Adenosyl-L-methionine. Orthophosphate + Diphosphate + S-Adenosyl-L-methionine <=> ATP + L-Methionine + H2O (R00177, EC 2.5.1.6). Catalysed by S-adenosylmethionine synthetase: metK (LL095_00965), metK (LL095_24780).
* Nicotinate => Nicotinate D-ribonucleotide. Nicotinate D-ribonucleotide + Diphosphate + ADP + Orthophosphate <=> Nicotinate + 5-Phospho-alpha-D-ribose 1-diphosphate + ATP + H2O + H+ (R01724, EC 6.3.4.21). Catalysed by nicotinate phosphoribosyltransferase: LL095_04135, LL095_16375.
* Cob(I)alamin => Cobamide coenzyme. ATP + Cob(I)alamin <=> Triphosphate + Cobamide coenzyme (R01492, EC 2.5.1.154, 2.5.1.17). Catalysed by ethanolamine utilization cobalamin adenosyltransferase: LL095_06550; cob(I)alamin adenosyltransferase: LL095_09790.
* L-Cysteine => [Enzyme]-S-sulfanylcysteine. [Enzyme]-cysteine + L-Cysteine <=> [Enzyme]-S-sulfanylcysteine + L-Alanine (R07460, EC 2.8.1.7). Catalysed by cysteine desulfurase: nifS (LL095_13355), LL095_17765.
* Octanoic acid => [Lipoyl-carrier protein E2]-N6-octanoyl-L-lysine. ATP + Octanoic acid + Lipoyl-carrier protein E2 <=> [Lipoyl-carrier protein E2]-N6-octanoyl-L-lysine + AMP + Diphosphate (R12429, EC 6.3.1.20). Catalysed by lipoate---protein ligase: LL095_06605, LL095_13065.
* THF-polyglutamate <=> THF-polyglutamate. ATP + THF-polyglutamate(n) + L-Glutamate <=> ADP + Orthophosphate + THF-polyglutamate(n+1) (R04241, EC 6.3.2.17). Catalysed by dihydrofolate synthase / folylpolyglutamate synthase: LL095_17240.

Modules complete in this genome
* Adenine ribonucleotide biosynthesis, IMP => ADP,ATP (M00049)
* De novo pyrimidine biosynthesis, glutamine (+ PRPP) => UMP (M00051)
* Pyrimidine ribonucleotide biosynthesis, UMP => UDP/UTP,CDP/CTP (M00052)
* C1-unit interconversion, prokaryotes (M00140)
* NAD biosynthesis, aspartate => quinolinate => NAD (M00115)
* Coenzyme A biosynthesis, pantothenate => CoA (M00120)
* Cobalamin biosynthesis, cobyrinate a,c-diamide => cobalamin (M00122)
* Pyridoxal phosphate biosynthesis, R5P + glyceraldehyde-3P + glutamine => pyridoxal-P (M00916)
